One subsystem of No description (dengxiao01/model_contorl), a genome-scale metabolic model of Cereibacter sphaeroides 2.4.1: 9 reactions and 9 genes.
The model file names no subsystems; reactions are grouped by the subsystem or pathway that their identifiers have in BiGG, VMH, KEGG or MetaCyc, so a group may be only a fragment of its pathway.

reaction | equation | compartment | EC | gene rule | PMID
mnxr102137 | carbamoyl phosphate + L-ornithine ⇌ H(+) + L-citrulline + phosphate | generic compartment 1 | 2.1.3.3, 2.1.3.6 | argF;RHOS4_05910;RSP_2009 | -
mnxr138060 | L-aspartate + ATP + L-citrulline ⇌ diphosphate + N-(L-Arginino)succinate + AMP | generic compartment 1 | 6.3.4.5 | argG;RHOS4_28250;RSP_1212 | -
mnxr138059 | H(+) + fumarate + L-arginine ⇌ N-(L-Arginino)succinate | generic compartment 1 | 4.3.2.1 | argH;RHOS4_23340;RSP_0726 | -
mnxr108081 | cis-4-hydroxy-D-proline ⇌ trans-4-hydroxy-L-proline | generic compartment 1 | 5.1.1.8 | RSP_3519 | -
mnxr188451 | S-methyl-5'-thioadenosine + phosphate ⇌ S-methyl-5-thio-alpha-D-ribose 1-phosphate + adenine | generic compartment 1 | 2.4.2.28 | mtnP;RHOS4_04180;RSP_1837 | -
mnxr95530 | N-acetyl-L-glutamate 5-semialdehyde + NADP(+) + phosphate ⇌ N-acetyl-L-glutamyl 5-phosphate + H(+) + NADPH | generic compartment 1 | 1.2.1.38 | argC;RHOS4_15390;RSP_2946 | -
mnxr95256 | N-acetyl-L-glutamyl 5-phosphate + ADP ⇌ ATP + N-acetyl-L-glutamate | generic compartment 1 | 2.7.2.8 | argB;RHOS4_26840;RSP_1068 | -
mnxr99896 | L-glutamate 5-semialdehyde + NADP(+) + phosphate ⇌ L-glutamyl 5-phosphate + H(+) + NADPH | generic compartment 1 | 1.2.1.41 | proA;RHOS4_30390;RSP_3824 | -
mnxr100277 | L-glutamyl 5-phosphate + ADP ⇌ ATP + L-glutamate | generic compartment 1 | 2.7.2.11 | proB;RHOS4_30380;RSP_3823 | -

Subsystem: Arginine and proline metabolism